A KEGG organism pathway
Organism: Kitasatospora sp. NA04385 (Prokaryotes > Bacteria > Actinomycetota > Kitasatospora)
Genes are placed on KEGG's reference pathway by orthology. The organism may not use every step.
Only part of this genome's gene assignments is listed here.

## Reaction sequence 1
1. Pyruvate => (S)-2-Acetolactate. (S)-2-Acetolactate + CO2 <=> 2 Pyruvate (R00226, EC 2.2.1.6). Catalysed by acetolactate synthase I/II/III large subunit: HUT16_22010; acetolactate synthase I/III small subunit: ilvN (HUT16_22015), ilvN (HUT16_23845).
2. (S)-2-Acetolactate <=> 3-Hydroxy-3-methyl-2-oxobutanoic acid (R05071, EC 1.1.1.86). Catalysed by ketol-acid reductoisomerase: ilvC (HUT16_23850).
3. 3-Hydroxy-3-methyl-2-oxobutanoic acid <=> (R)-2,3-Dihydroxy-3-methylbutanoate. (R)-2,3-Dihydroxy-3-methylbutanoate + NADP+ <=> 3-Hydroxy-3-methyl-2-oxobutanoic acid + NADPH + H+ (R04440, EC 1.1.1.86). Catalysed by ketol-acid reductoisomerase: ilvC.
Alternative to steps 2-3: (S)-2-Acetolactate => (R)-2,3-Dihydroxy-3-methylbutanoate. (R)-2,3-Dihydroxy-3-methylbutanoate + NADP+ <=> (S)-2-Acetolactate + NADPH + H+ (R04439, EC 1.1.1.86). Catalysed by ketol-acid reductoisomerase: ilvC.
4. (R)-2,3-Dihydroxy-3-methylbutanoate => 3-Methyl-2-oxobutanoic acid. (R)-2,3-Dihydroxy-3-methylbutanoate <=> 3-Methyl-2-oxobutanoic acid + H2O (R04441, EC 4.2.1.9). Catalysed by dihydroxy-acid dehydratase: ilvD (HUT16_14540).
5. 3-Methyl-2-oxobutanoic acid => L-Valine. L-Valine + 2-Oxoglutarate <=> 3-Methyl-2-oxobutanoic acid + L-Glutamate (R01214, EC 2.6.1.42). Catalysed by branched-chain amino acid aminotransferase: HUT16_06000, HUT16_23880.
6. New starting compound: 2-Oxobutanoate => (S)-2-Aceto-2-hydroxybutanoate. Pyruvate + 2-Oxobutanoate <=> (S)-2-Aceto-2-hydroxybutanoate + CO2 (R08648, EC 2.2.1.6). Catalysed by acetolactate synthase I/II/III large subunit: HUT16_22010; acetolactate synthase I/III small subunit: ilvN.
7. (S)-2-Aceto-2-hydroxybutanoate <=> (R)-3-Hydroxy-3-methyl-2-oxopentanoate (R05069, EC 1.1.1.86). Catalysed by ketol-acid reductoisomerase: ilvC.
8. (R)-3-Hydroxy-3-methyl-2-oxopentanoate <=> (R)-2,3-Dihydroxy-3-methylpentanoate. (R)-2,3-Dihydroxy-3-methylpentanoate + NADP+ <=> (R)-3-Hydroxy-3-methyl-2-oxopentanoate + NADPH + H+ (R05068, EC 1.1.1.86). Catalysed by ketol-acid reductoisomerase: ilvC.
9. (R)-2,3-Dihydroxy-3-methylpentanoate => (S)-3-Methyl-2-oxopentanoic acid. (R)-2,3-Dihydroxy-3-methylpentanoate <=> (S)-3-Methyl-2-oxopentanoic acid + H2O (R05070, EC 4.2.1.9). Catalysed by dihydroxy-acid dehydratase: ilvD.
10. (S)-3-Methyl-2-oxopentanoic acid => L-Isoleucine. L-Isoleucine + 2-Oxoglutarate <=> (S)-3-Methyl-2-oxopentanoic acid + L-Glutamate (R02199, EC 2.6.1.42). Catalysed by branched-chain amino acid aminotransferase: HUT16_06000, HUT16_23880.

## Reaction sequence 2 (genes listed for only part of it)
1. 3-Methyl-2-oxobutanoic acid + Acetyl-CoA => alpha-Isopropylmalate. Reaction R01213.
2. alpha-Isopropylmalate <=> (2R,3S)-3-Isopropylmalate. alpha-Isopropylmalate <=> 2-Isopropylmaleate + H2O (R03968, EC 4.2.1.33). Catalysed by 3-isopropylmalate/(R)-2-methylmalate dehydratase large subunit: leuC (HUT16_23980); 3-isopropylmalate/(R)-2-methylmalate dehydratase small subunit: leuD (HUT16_23985). Then: (2R,3S)-3-Isopropylmalate <=> 2-Isopropylmaleate + H2O (R04001, EC 4.2.1.33). Catalysed by 3-isopropylmalate/(R)-2-methylmalate dehydratase large subunit: leuC; 3-isopropylmalate/(R)-2-methylmalate dehydratase small subunit: leuD.
3. (2R,3S)-3-Isopropylmalate => 4-Methyl-2-oxopentanoate. Reaction R04426 then R01652.

## Further reactions
(R)-2-Methylmalate => 2-Methylmaleate. (R)-2-Methylmalate <=> 2-Methylmaleate + H2O (R03896, EC 4.2.1.35). Catalysed by 3-isopropylmalate/(R)-2-methylmalate dehydratase large subunit: leuC; 3-isopropylmalate/(R)-2-methylmalate dehydratase small subunit: leuD.
2-Methylmaleate => D-erythro-3-Methylmalate. 2-Methylmaleate + H2O <=> D-erythro-3-Methylmalate (R03898, EC 4.2.1.35). Catalysed by 3-isopropylmalate/(R)-2-methylmalate dehydratase large subunit: leuC; 3-isopropylmalate/(R)-2-methylmalate dehydratase small subunit: leuD.
3-Methyl-2-oxobutanoic acid <=> L-Valine. L-Valine + Pyruvate <=> 3-Methyl-2-oxobutanoic acid + L-Alanine (R01215, EC 2.6.1.66). Catalysed by alanine-synthesizing transaminase: HUT16_08160, HUT16_21810.
L-Leucine <=> 4-Methyl-2-oxopentanoate. L-Leucine + 2-Oxoglutarate <=> 4-Methyl-2-oxopentanoate + L-Glutamate (R01090, EC 2.6.1.42). Catalysed by branched-chain amino acid aminotransferase: HUT16_06000, HUT16_23880.

Name of this pathway: Valine, leucine and isoleucine biosynthesis - Kitasatospora sp. NA04385
KEGG pathway kis00290
Class: Metabolism > Amino acid metabolism

## Modules complete in this genome
Valine/isoleucine biosynthesis, pyruvate => valine / 2-oxobutanoate => isoleucine (M00019)
Isoleucine biosynthesis, threonine => 2-oxobutanoate => isoleucine (M00570)
Leucine biosynthesis, 2-oxoisovalerate => 2-oxoisocaproate (M00432)
